Model Exported from COBRA Toolbox (emilpaulitz/PCM): starch degradation
Organism: an organism or community that the file does not name
16 reactions and 9 genes.

1. disproportionating enzyme (DPE11_h), EC 2.4.1.25
   2 Starch, X+3 glucose units + 0.0258721 prot_G01320 → Glucose + Starch, X+5 glucose units  (chloroplast)
   Genes: ATTanz_1_5G64320

2. amylase (bAMY1_h_EXP_1), EC 3.2.1.1, 3.2.1.2
   H2O, water + Starch, X+5 glucose units + 0.0182155 prot_G00331 + 0.0121523 prot_G00634 → Maltose + Starch, X+3 glucose units  (chloroplast)
   Genes: ATTanz_1_1G61930 and ATTanz_1_2G31620

3. disproportionating enzyme (DPE12_h), EC 2.4.1.25
   Maltose + Starch, X+1 glucose units + 11.5429 prot_G01320 → Glucose + Starch, X+2 glucose units  (chloroplast)
   Genes: ATTanz_1_5G64320

4. disproportionating enzyme (DPE13_h), EC 2.4.1.25
   Maltose + Starch, X+2 glucose units + 11.5429 prot_G01320 → Glucose + Starch, X+3 glucose units  (chloroplast)
   Genes: ATTanz_1_5G64320

5. amylase (bAMY2_h_EXP_1), EC 3.2.1.1, 3.2.1.2
   H2O, water + Starch, X+3 glucose units + 0.0182155 prot_G00331 + 0.0121523 prot_G00634 → Maltose + Starch, X+1 glucose units  (chloroplast)
   Genes: ATTanz_1_1G61930 and ATTanz_1_2G31620

6. amylase (bAMY2_h_EXP_2), EC 3.2.1.1, 3.2.1.2
   H2O, water + Starch, X+3 glucose units + 0.0182155 prot_G00331 + 0.0115803 prot_G00928 → Maltose + Starch, X+1 glucose units  (chloroplast)
   Genes: ATTanz_1_1G61930 and ATTanz_1_3G33070

7. amylase (bAMY2_h_EXP_3), EC 3.2.1.1, 3.2.1.2
   H2O, water + Starch, X+3 glucose units + 0.0182155 prot_G00331 + 0.0112177 prot_G01086 → Maltose + Starch, X+1 glucose units  (chloroplast)
   Genes: ATTanz_1_1G61930 and ATTanz_1_4G10670

8. amylase (bAMY2_h_EXP_4), EC 3.2.1.1, 3.2.1.2
   H2O, water + Starch, X+3 glucose units + 0.0182155 prot_G00331 + 0.0121664 prot_P25853 → Maltose + Starch, X+1 glucose units  (chloroplast)
   Genes: ATTanz_1_1G61930 and At4g15210

9. amylase (bAMY2_h_EXP_5), EC 3.2.1.1, 3.2.1.2
   H2O, water + Starch, X+3 glucose units + 0.0182155 prot_G00331 + 0.0133145 prot_O23553 → Maltose + Starch, X+1 glucose units  (chloroplast)
   Genes: ATTanz_1_1G61930 and At4g17090

10. amylase (bAMY2_h_EXP_6), EC 3.2.1.1, 3.2.1.2
   H2O, water + Starch, X+3 glucose units + 0.0182155 prot_G00331 + 0.0126478 prot_Q8VYW2 → Maltose + Starch, X+1 glucose units  (chloroplast)
   Genes: ATTanz_1_1G61930 and At5g18670

11. (starch) phosphorylase (StP1_h), EC 3.2.1.1, 2.4.1.1
   Orthophosphate + Starch, X+2 glucose units + 0.273339 prot_G00331 + 0.309883 prot_Q9SD76 → Glucose 1-phosphate + Starch, X+1 glucose units  (chloroplast)
   Genes: ATTanz_1_1G61930 and At3g46970

12. amylase (bAMY1_h_EXP_2), EC 3.2.1.1, 3.2.1.2
   H2O, water + Starch, X+5 glucose units + 0.0182155 prot_G00331 + 0.0115803 prot_G00928 → Maltose + Starch, X+3 glucose units  (chloroplast)
   Genes: ATTanz_1_1G61930 and ATTanz_1_3G33070

13. amylase (bAMY1_h_EXP_3), EC 3.2.1.1, 3.2.1.2
   H2O, water + Starch, X+5 glucose units + 0.0182155 prot_G00331 + 0.0112177 prot_G01086 → Maltose + Starch, X+3 glucose units  (chloroplast)
   Genes: ATTanz_1_1G61930 and ATTanz_1_4G10670

14. amylase (bAMY1_h_EXP_4), EC 3.2.1.1, 3.2.1.2
   H2O, water + Starch, X+5 glucose units + 0.0182155 prot_G00331 + 0.0121664 prot_P25853 → Maltose + Starch, X+3 glucose units  (chloroplast)
   Genes: ATTanz_1_1G61930 and At4g15210

15. amylase (bAMY1_h_EXP_5), EC 3.2.1.1, 3.2.1.2
   H2O, water + Starch, X+5 glucose units + 0.0182155 prot_G00331 + 0.0133145 prot_O23553 → Maltose + Starch, X+3 glucose units  (chloroplast)
   Genes: ATTanz_1_1G61930 and At4g17090

16. amylase (bAMY1_h_EXP_6), EC 3.2.1.1, 3.2.1.2
   H2O, water + Starch, X+5 glucose units + 0.0182155 prot_G00331 + 0.0126478 prot_Q8VYW2 → Maltose + Starch, X+3 glucose units  (chloroplast)
   Genes: ATTanz_1_1G61930 and At5g18670